Zeatin biosynthesis in Mycoplasma gallisepticum CA06_2006.052-5-2P
Subsystem of Path2Models BMID000000142576, a genome-scale metabolic model of Mycoplasma gallisepticum CA06_2006.052-5-2P. It holds 1 reaction and 1 gene.
The model assigns no subsystems; reactions are grouped by the KEGG pathway of their KEGG reaction, so a group may be only a fragment of its pathway. Arrows are two-way because the pipeline did not curate directions.

1. delta2-isopentenyl-diphosphate:tRNA isopentenyltransferase (MNXR59223_i), EC 2.5.1.75, 2.5.1.8
   Dimethylallyl diphosphate + polynucleotide ⇌ diphosphate(3-) + tRNA containing 6-isopentenyladenosine  (intracellular)
   Genes: HFMG06CAA_1258
   KEGG R01122